Fatty acid elongation in Pseudonocardia dioxanivorans (strain ATCC 55486 / DSM 44775 / JCM 13855 / CB1190)
Subsystem of Path2Models BMID000000141420, a genome-scale metabolic model of Pseudonocardia dioxanivorans (strain ATCC 55486 / DSM 44775 / JCM 13855 / CB1190). It holds 26 reactions and 79 genes.
The model assigns no subsystems; reactions are grouped by the KEGG pathway of their KEGG reaction, so a group may be only a fragment of its pathway. Arrows are two-way because the pipeline did not curate directions.

reaction | equation | compartment | EC | gene rule | PMID
butanoyl-CoA:acetyl-CoA C-butanoyltransferase | CoA + 3-oxohexanoyl-CoA ⇌ acetyl-CoA(4-) + butanoyl-CoA | intracellular | 2.3.1.155, 2.3.1.16, 2.3.1.9 | Psed_0648 or Psed_0932 or Psed_1715 or Psed_3737 or Psed_6148 or Psed_6174 or Psed_6777 or Psed_1553 or Psed_2572 or Psed_2633 or Psed_4000 or Psed_4924 or Psed_5500 | -
Hexanoyl-CoA:acetyl-CoA C-acyltransferase | CoA + 3-oxooctanoyl-CoA ⇌ acetyl-CoA(4-) + hexanoyl-CoA | intracellular | 2.3.1.155, 2.3.1.16, 2.3.1.9 | Psed_1553 or Psed_2572 or Psed_2633 or Psed_4000 or Psed_4924 or Psed_5500 | -
Octanoyl-CoA:acetyl-CoA C-acyltransferase | CoA + 3-oxodecanoyl-CoA ⇌ acetyl-CoA(4-) + octanoyl-CoA(4-) | intracellular | 2.3.1.155, 2.3.1.16, 2.3.1.9 | Psed_1553 or Psed_2572 or Psed_2633 or Psed_4000 or Psed_4924 or Psed_5500 | -
Decanoyl-CoA:acetyl-CoA C-acyltransferase | CoA + 3-oxolauroyl-CoA ⇌ acetyl-CoA(4-) + decanoyl-CoA | intracellular | 2.3.1.155, 2.3.1.16, 2.3.1.9 | Psed_1553 or Psed_2572 or Psed_2633 or Psed_4000 or Psed_4924 or Psed_5500 | -
Lauroyl-CoA:acetyl-CoA C-acyltransferase | CoA + 3-oxotetradecanoyl-CoA ⇌ acetyl-CoA(4-) + lauroyl-CoA(4-) | intracellular | 2.3.1.155, 2.3.1.16, 2.3.1.9 | Psed_1553 or Psed_2572 or Psed_2633 or Psed_4000 or Psed_4924 or Psed_5500 | -
myristoyl-CoA:acetylCoA C-myristoyltransferase | CoA + 3-oxopalmitoyl-CoA(4-) ⇌ acetyl-CoA(4-) + myristoyl-CoA(4-) | intracellular | 2.3.1.155, 2.3.1.16, 2.3.1.9 | Psed_1553 or Psed_2572 or Psed_2633 or Psed_4000 or Psed_4924 or Psed_5500 | -
trans-Tetradec-2-enoyl-CoA reductase | H(+) + NADPH + trans-tetradec-2-enoyl-CoA ⇌ myristoyl-CoA(4-) + NADP(+) | intracellular | 1.3.1.38, 1.3.1.8 | Psed_0523 or Psed_0929 or Psed_1576 or Psed_2575 or Psed_3348 or Psed_3366 or Psed_4112 or Psed_4796 or Psed_5659 or Psed_6176 | -
hexadecanoyl-CoA:NADP+ trans-2-oxidoreductase | H(+) + (E)-hexadec-2-enoyl-CoA + NADPH ⇌ NADP(+) + palmitoyl-CoA | intracellular | 1.3.1.38, 1.3.1.8 | Psed_0523 or Psed_0929 or Psed_1576 or Psed_2575 or Psed_3348 or Psed_3366 or Psed_4112 or Psed_4796 or Psed_5659 or Psed_6176 | -
trans-Dodec-2-enoyl-CoA reductase | H(+) + NADPH + trans-dodec-2-enoyl-CoA(4-) ⇌ lauroyl-CoA(4-) + NADP(+) | intracellular | 1.3.1.38, 1.3.1.8 | Psed_0523 or Psed_0929 or Psed_1576 or Psed_2575 or Psed_3348 or Psed_3366 or Psed_4112 or Psed_4796 or Psed_5659 or Psed_6176 | -
trans-Dec-2-enoyl-CoA reductase | H(+) + trans-dec-2-enoyl-CoA + NADPH ⇌ decanoyl-CoA + NADP(+) | intracellular | 1.3.1.38, 1.3.1.8 | Psed_0523 or Psed_0929 or Psed_1576 or Psed_2575 or Psed_3348 or Psed_3366 or Psed_4112 or Psed_4796 or Psed_5659 or Psed_6176 | -
trans-Oct-2-enoyl-CoA reductase | H(+) + NADPH + trans-oct-2-enoyl-CoA ⇌ octanoyl-CoA(4-) + NADP(+) | intracellular | 1.3.1.38, 1.3.1.8 | Psed_0523 or Psed_0929 or Psed_1576 or Psed_2575 or Psed_3348 or Psed_3366 or Psed_4112 or Psed_4796 or Psed_5659 or Psed_6176 | -
trans-Hex-2-enoyl-CoA reductase | H(+) + NADPH + trans-hex-2-enoyl-CoA ⇌ NADP(+) + hexanoyl-CoA | intracellular | 1.3.1.38, 1.3.1.8 | Psed_0523 or Psed_0929 or Psed_1576 or Psed_2575 or Psed_3348 or Psed_3366 or Psed_4004 or Psed_4112 or Psed_4796 or Psed_5659 or Psed_6176 | -
acyl-CoA:NADP+ 2-oxidoreductase | H(+) + trans-2,3-didehydroacyl-CoA + NADPH ⇌ acyl-CoA + NADP(+) | intracellular | 1.3.1.37, 1.3.1.38, 1.3.1.8, 1.3.1.93 | MetaCyc_GHMF_1739_MONOMER | -
Palmitoyl-CoA hydrolase | H2O + palmitoyl-CoA ⇌ H(+) + palmitate + CoA | intracellular | 3.1.2.2, 3.1.2.22 | Psed_2870 or Psed_0133 or Psed_1587 or Psed_2766 or Psed_5437 or Psed_5474 or Psed_5624 or MetaCyc_GHMF_5539_MONOMER | -
(S)-hydroxyhexanoyl-CoA:NAD+ oxidoreductase | H(+) + NADH(2-) + 3-oxohexanoyl-CoA ⇌ (S)-3-hydroxyhexanoyl-CoA + NAD(+) | intracellular | 1.1.1.211, 1.1.1.35 | Psed_0649 or Psed_6773 | -
(S)-Hydroxyhexanoyl-CoA hydro-lyase | H2O + trans-hex-2-enoyl-CoA ⇌ (S)-3-hydroxyhexanoyl-CoA | intracellular | 4.2.1.-, 4.2.1.17, 4.2.1.74 | Psed_0649 or Psed_1344 or Psed_1735 or Psed_3213 or Psed_4414 or Psed_4539 or Psed_5548 or Psed_6217 or Psed_6333 | -
(S)-hydroxyoctanoyl-CoA:NAD+ oxidoreductase | H(+) + NADH(2-) + 3-oxooctanoyl-CoA ⇌ (S)-3-hydroxyoctanoyl-CoA + NAD(+) | intracellular | 1.1.1.211, 1.1.1.35 | Psed_0649 or Psed_6773 | -
(S)-Hydroxyoctanoyl-CoA hydro-lyase | H2O + trans-oct-2-enoyl-CoA ⇌ (S)-3-hydroxyoctanoyl-CoA | intracellular | 4.2.1.17, 4.2.1.74 | Psed_0649 or Psed_1344 or Psed_1735 or Psed_3213 or Psed_4414 or Psed_4539 or Psed_5548 or Psed_6217 or Psed_6333 | -
(S)-hydroxydecanoyl-CoA:NAD+ oxidoreductase | H(+) + NADH(2-) + 3-oxodecanoyl-CoA ⇌ (S)-3-hydroxydecanoyl-CoA + NAD(+) | intracellular | 1.1.1.211, 1.1.1.35 | Psed_0649 or Psed_6773 | -
(S)-Hydroxydecanoyl-CoA hydro-lyase | H2O + trans-dec-2-enoyl-CoA ⇌ (S)-3-hydroxydecanoyl-CoA | intracellular | 4.2.1.17, 4.2.1.74 | Psed_0649 or Psed_1344 or Psed_1735 or Psed_3213 or Psed_4414 or Psed_4539 or Psed_5548 or Psed_6217 or Psed_6333 or MetaCyc_GHMF_6828_MONOMER or MetaCyc_GHMF_6850_MONOMER or MetaCyc_GHMF_301_MONOMER or MetaCyc_GHMF_515_MONOMER or MetaCyc_GHMF_528_MONOMER or MetaCyc_GHMF_660_MONOMER or MetaCyc_GHMF_1368_MONOMER or MetaCyc_GHMF_1631_MONOMER or MetaCyc_GHMF_1633_MONOMER or MetaCyc_GHMF_1724_MONOMER or MetaCyc_GHMF_1761_MONOMER or MetaCyc_GHMF_2096_MONOMER or MetaCyc_GHMF_2097_MONOMER or MetaCyc_GHMF_2481_MONOMER or MetaCyc_GHMF_2538_MONOMER or MetaCyc_GHMF_2609_MONOMER or MetaCyc_GHMF_2656_MONOMER or MetaCyc_GHMF_2711_MONOMER or MetaCyc_GHMF_2733_MONOMER or MetaCyc_GHMF_3249_MONOMER or MetaCyc_GHMF_3422_MONOMER or MetaCyc_GHMF_4564_MONOMER or MetaCyc_GHMF_4582_MONOMER or MetaCyc_GHMF_4952_MONOMER or MetaCyc_GHMF_4989_MONOMER or MetaCyc_GHMF_5028_MONOMER or MetaCyc_GHMF_5219_MONOMER or MetaCyc_GHMF_5329_MONOMER or MetaCyc_GHMF_5602_MONOMER or MetaCyc_GHMF_5986_MONOMER or MetaCyc_GHMF_6387_MONOMER or MetaCyc_GHMF_6516_MONOMER or MetaCyc_GHMF_6831_MONOMER or MetaCyc_GHMF_2103_MONOMER or MetaCyc_GHMF_6203_MONOMER or MetaCyc_GHMF_6271_MONOMER | -
(S)-3-hydroxydodecanoyl-CoA:NAD+ oxidoreductase | H(+) + NADH(2-) + 3-oxolauroyl-CoA ⇌ (S)-3-hydroxylauroyl-CoA + NAD(+) | intracellular | 1.1.1.211, 1.1.1.35 | Psed_0649 or Psed_6773 | -
(S)-3-Hydroxydodecanoyl-CoA hydro-lyase | H2O + trans-dodec-2-enoyl-CoA(4-) ⇌ (S)-3-hydroxylauroyl-CoA | intracellular | 4.2.1.17, 4.2.1.74 | Psed_0649 or Psed_1344 or Psed_1735 or Psed_3213 or Psed_4414 or Psed_4539 or Psed_5548 or Psed_6217 or Psed_6333 | -
(S)-3-Hydroxytetradecanoyl-CoA:NAD+ oxidoreductase | H(+) + NADH(2-) + 3-oxotetradecanoyl-CoA ⇌ (S)-3-hydroxytetradecanoyl-CoA + NAD(+) | intracellular | 1.1.1.211, 1.1.1.35 | Psed_0649 or Psed_6773 | -
(S)-3-Hydroxytetradecanoyl-CoA hydro-lyase | H2O + trans-tetradec-2-enoyl-CoA ⇌ (S)-3-hydroxytetradecanoyl-CoA | intracellular | 4.2.1.17, 4.2.1.74 | Psed_0649 or Psed_1344 or Psed_1735 or Psed_3213 or Psed_4414 or Psed_4539 or Psed_5548 or Psed_6217 or Psed_6333 | -
(S)-3-Hydroxyhexadecanoyl-CoA:NAD+ oxidoreductase | H(+) + NADH(2-) + 3-oxopalmitoyl-CoA(4-) ⇌ NAD(+) + (S)-3-hydroxypalmitoyl-CoA | intracellular | 1.1.1.211, 1.1.1.35 | Psed_0649 or Psed_6773 | -
(S)-3-Hydroxyhexadecanoyl-CoA hydro-lyase | H2O + (E)-hexadec-2-enoyl-CoA ⇌ (S)-3-hydroxypalmitoyl-CoA | intracellular | 4.2.1.17, 4.2.1.74 | Psed_0649 or Psed_1344 or Psed_1735 or Psed_3213 or Psed_4414 or Psed_4539 or Psed_5548 or Psed_6217 or Psed_6333 | -